One subsystem of KBase model GCF_000243155.2, a genome-scale metabolic model of Desulfitobacterium dehalogenans ATCC 51507: 13 reactions and 20 genes.
The model file names no subsystems; reactions are grouped by the subsystem or pathway that their identifiers have in BiGG, VMH, KEGG or MetaCyc, so a group may be only a fragment of its pathway.

reaction | equation | compartment | EC | gene rule | PMID
L-Alanine:glyoxylate aminotransferase | L-Alanine + Glyoxalate <-> Pyruvate + Glycine | cytosol | 2.6.1.44 | DESDE_RS09290 | -
L-Alanine:NAD+ oxidoreductase (deaminating) | H2O + NAD + L-Alanine <-> NADH + NH3 + Pyruvate + H+ | cytosol | 1.4.1.1 | DESDE_RS07935 | -
L-Aspartic acid:oxygen oxidoreductase (deaminating) | H2O + O2 + L-Aspartate -> NH3 + H2O2 + Oxaloacetate | cytosol | 1.4.3.16, 1.4.3.2 | DESDE_RS00615 | -
L-Aspartate:2-oxoglutarate aminotransferase | 2-Oxoglutarate + L-Aspartate <-> L-Glutamate + Oxaloacetate | cytosol | 2.6.1.1 | DESDE_RS12455 and DESDE_RS09365 and DESDE_RS09005 and DESDE_RS11665 | -
L-glutamine:D-fructose-6-phosphate isomerase (deaminating) | L-Glutamine + D-fructose-6-phosphate <-> L-Glutamate + D-Glucosamine phosphate | cytosol | 2.6.1.16 | DESDE_RS03415 | -
L-Glutamate:ammonia ligase (ADP-forming) | ATP + NH3 + L-Glutamate -> ADP + Phosphate + L-Glutamine + H+ | cytosol | 6.3.1.2 | (DESDE_RS03885 and DESDE_RS06145) or DESDE_RS04455 | -
L-Glutamate:NADP+ oxidoreductase (transaminating) | NADP + 2 L-Glutamate <-> NADPH + 2-Oxoglutarate + L-Glutamine + H+ | cytosol | 1.4.1.13 | DESDE_RS03990 and DESDE_RS19055 and DESDE_RS14245 and DESDE_RS03985 | -
L-Glutamate:NADP+ oxidoreductase (deaminating) | H2O + NADP + L-Glutamate <-> NADPH + NH3 + 2-Oxoglutarate + H+ | cytosol | 1.4.1.3, 1.4.1.4 | DESDE_RS20265 | -
L-aspartate:L-glutamine amido-ligase (AMP-forming) | H2O + ATP + L-Aspartate + L-Glutamine -> PPi + AMP + L-Glutamate + 2 H+ + L-Asparagine | cytosol | 6.3.5.4 | - | -
L-Asparagine amidohydrolase | H2O + L-Asparagine -> NH3 + L-Aspartate | cytosol | 3.5.1.1, 3.5.1.38 | DESDE_RS12315 | -
L-Citrulline:L-aspartate ligase (AMP-forming) | ATP + L-Aspartate + Citrulline <-> PPi + AMP + 2 H+ + L-Argininosuccinate | cytosol | 6.3.4.5 | DESDE_RS03230 | -
2-(Nomega-L-arginino)succinate arginine-lyase (fumarate-forming) | L-Argininosuccinate <-> L-Arginine + Fumarate | cytosol | 4.3.2.1 | DESDE_RS03235 | -
L-Aspartate ammonia-lyase | L-Aspartate <-> NH3 + Fumarate | cytosol | 3.5.1.38, 4.3.1.1 | DESDE_RS18100 | -

Genes: DESDE_RS00615, DESDE_RS03235, DESDE_RS09290, DESDE_RS03415, DESDE_RS03885, DESDE_RS06145, DESDE_RS04455, DESDE_RS20265, DESDE_RS07935, DESDE_RS12455, DESDE_RS09365, DESDE_RS09005, DESDE_RS11665, DESDE_RS03230, DESDE_RS03990, DESDE_RS19055, DESDE_RS14245, DESDE_RS03985, DESDE_RS12315, DESDE_RS18100

Subsystem: Alanine, aspartate and glutamate metabolism